selenate reduction in an organism or community that the file does not name
Subsystem of bin_169 (David-Lee86/min-com-choc), a genome-scale metabolic model of an organism or community that the file does not name. It holds 5 reactions and 3 genes.

1. ATP:sulfate adenylyltransferase (RXN-12720)
   selenate + ATP + H+ -> adenosine 5'-phosphoselenate + diphosphate  (cytosol)
   Genes: (bin_169_contig17_10814_11008_+) or (bin_169_contig17_9663_10832_+) or (bin_169_contig17_8744_9652_+)

2. RXN-12721
   adenosine 5'-phosphoselenate + 2 glutathione -> selenite + AMP + glutathione disulfide + 2 H+  (cytosol)

3. Painter reaction (RXN-12864)
   selenite + 4 glutathione + 2 H+ -> selenodiglutathione + glutathione disulfide + 3 H2O  (cytosol)

4. RXN-12865
   selenodiglutathione + NADPH + H+ -> glutathioselenol + glutathione + NADP+  (cytosol)

5. RXN-12867
   glutathioselenol + NADPH + H+ -> hydrogen selenide + glutathione + NADP+  (cytosol)

Genes: bin_169_contig17_10814_11008_+, bin_169_contig17_9663_10832_+, bin_169_contig17_8744_9652_+